One subsystem of C_beijerinckii_791 (DriesClose/Validation-PaRMMoSaHN), a genome-scale metabolic model of an organism or community that the file does not name: 4 reactions and 1 gene.

reaction | equation | compartment | EC | gene rule | PMID
ATP:thiamine diphosphotransferase | ATP + Thiamin → H+ + TPP + AMP | cytosol | 2.7.6.2 | - | -
ATP:thiamine-diphosphate phosphotransferase | TPP + ATP → ADP + Thiamin triphosphate | cytosol | 2.7.6.2 | - | -
2-methyl-4-amino-5-hydroxymethylpyrimidine-diphosphate:4-methyl-5-(2-phosphoethyl)-thiazole 2-methyl-4-aminopyridine-5-methenyltransferase | 4-Methyl-5--2-phosphoethyl-thiazole + 4-Amino-2-methyl-5-diphosphomethylpyrimidine → PPi + Thiamine phosphate | cytosol | 2.5.1.3 | HFBJIN_22855 | -
thiamine-phosphate diphosphorylase | H+ + 4-Amino-2-methyl-5-diphosphomethylpyrimidine + 2-(2-Carboxy-4-methylthiazol-5-yl)ethyl phosphate → PPi + CO2 + Thiamine phosphate | cytosol | 2.5.1.3 | HFBJIN_22855 | -

Subsystem: thiamine diphosphate biosynthesis IV (eukaryotes)